Phosphatidylethanolamine Biosynthesis PE(18:0/14:0) (SMP0015200, PW016072)

Organism: Homo sapiens
Category: Metabolite Pathway / Metabolic

Summary:
Phosphatidylethanolamines (PE) are a class of phospholipids that incorporate a phosphoric acid headgroup into a diacylglycerol backbone. They are the second most abundant phospholipid in eukaryotic cell membranes, and contrary to phosphatidylcholine, it is concentrated with phosphatidylserine in the cell membrane's inner leaflet. In Homo sapiens, there exist two phosphatidylethanolamine biosynthesis pathways. In the visualization, all enzymes that are dark green in colour are membrane-localized. The first pathway synthesizes phosphatidylethanolamine from ethanolamine via the Kennedy pathway. First, the cytosol-localized enzyme choline/ethanolamine kinase catalyzes the conversion of choline into phosphocholine. Second, choline-phosphate cytidylyltransferase, localized to the endoplasmic reticulum membrane, catalyzes the conversion of phosphocholine to CDP-choline. Last, choline/ethanolaminephosphotransferase catalyzes phosphatidylcholine biosynthesis from CDP-choline. It requires either magnesium or manganese ions as cofactors. Phosphatidylethanolamine is also synthesized from phosphatidylserine at the mitochondrial inner membrane by phosphatidylserine decarboxylase. Phosphatidylserine, itself, is synthesized using a base-exchange reaction with phosphatidylcholine. This reaction is catalyzed by phosphatidylserine synthase which is located in the endoplasmic reticulum membrane.

Proteins:
Phosphatidylserine synthase 1 (PTDSS1, P48651); Phosphatidylserine decarboxylase proenzyme (PISD, Q9UG56); Ethanolamine-phosphate cytidylyltransferase (PCYT2, Q99447); Choline/ethanolaminephosphotransferase 1 (CEPT1, Q9Y6K0); Choline kinase alpha (CHKA, P35790)

Metabolites:
Adenosine diphosphate; Adenosine triphosphate; CDP-Ethanolamine; Carbon dioxide; Choline; Cytidine monophosphate; Cytidine triphosphate; DG(18:0/14:0/0:0); Ethanolamine; Hydrogen Ion; L-Serine; O-Phosphoethanolamine; PC(18:0/14:0); PE(18:0/14:0); PS(18:0/14:0); Pyrophosphate

Reactions and transport:
1. Ethanolamine + Adenosine triphosphate => Adenosine diphosphate + Hydrogen Ion + O-Phosphoethanolamine; catalysed by Choline kinase alpha (CHKA); EC 2.7.1.82
2. Cytidine triphosphate + O-Phosphoethanolamine => CDP-Ethanolamine + Pyrophosphate; catalysed by Ethanolamine-phosphate cytidylyltransferase (PCYT2); EC 2.7.7.14
3. CDP-Ethanolamine + DG(18:0/14:0/0:0) => Cytidine monophosphate + PE(18:0/14:0); catalysed by Choline/ethanolaminephosphotransferase 1 (CEPT1)
4. L-Serine + PC(18:0/14:0) => Choline + PS(18:0/14:0); catalysed by Phosphatidylserine synthase 1 (PTDSS1); EC 2.7.8.-
5. PS(18:0/14:0) => PE(18:0/14:0) + Carbon dioxide; catalysed by Phosphatidylserine decarboxylase proenzyme (PISD)

Linked pathways:
Phosphatidylcholine Biosynthesis via PC(18:0/14:0)

References:
PMID 22791820, PMID 10893425, PMID 19915674, PMID 1618328, PMID 16554811, PMID 15489334, PMID 9083101, PMID 14702039